Naphthalene degradation - Yersinia enterocolitica subsp. palearctica 105.5R(r) (serotype:O:9)
KEGG pathway yep00626
Organism: Yersinia enterocolitica subsp. palearctica 105.5R(r) (serotype:O:9) (Prokaryotes > Bacteria > Enterobacteria > Yersinia)
The steps and any description are KEGG's general ones. This genome's genes are matched to them by orthology.
Class: Metabolism > Xenobiotics biodegradation and metabolism

[Reactions]
- 1-Hydroxymethylnaphthalene => 1-Naphthaldehyde. 1-Hydroxymethylnaphthalene + NAD+ <=> 1-Naphthaldehyde + NADH + H+ (R06917, EC 1.1.1.1). Catalysed by S-(hydroxymethyl)glutathione dehydrogenase / alcohol dehydrogenase: YE105_C1459; acetaldehyde dehydrogenase / alcohol dehydrogenase: YE105_C2281.
- (2-Naphthyl)methanol => 2-Naphthaldehyde. (2-Naphthyl)methanol + NAD+ <=> 2-Naphthaldehyde + NADH + H+ (R06927, EC 1.1.1.1). Catalysed by S-(hydroxymethyl)glutathione dehydrogenase / alcohol dehydrogenase: YE105_C1459; acetaldehyde dehydrogenase / alcohol dehydrogenase: YE105_C2281.
